# Metabolic pathways - Acinetobacter baumannii AB031 (part 2 of 7)
KEGG pathway abaa01100
Organism: Acinetobacter baumannii AB031 (Prokaryotes > Bacteria > other Gammaproteobacteria > Acinetobacter)
Derived from the reference map by orthology, which does not show that the pathway is active here.

[Lysine biosynthesis, succinyl-DAP pathway, aspartate => lysine (module M00016, complete in this genome)]
1) L-Aspartate <=> 4-Phospho-L-aspartate. ATP + L-Aspartate <=> ADP + 4-Phospho-L-aspartate (R00480, EC 2.7.2.4). Catalysed by aspartate kinase: IX88_07950.
2) 4-Phospho-L-aspartate <=> L-Aspartate 4-semialdehyde. L-Aspartate 4-semialdehyde + Orthophosphate + NADP+ <=> 4-Phospho-L-aspartate + NADPH + H+ (R02291, EC 1.2.1.11). Catalysed by aspartate-semialdehyde dehydrogenase: IX88_04430.
3) L-Aspartate 4-semialdehyde <=> (2S,4S)-4-Hydroxy-2,3,4,5-tetrahydrodipicolinate. L-Aspartate 4-semialdehyde + Pyruvate <=> (2S,4S)-4-Hydroxy-2,3,4,5-tetrahydrodipicolinate + H2O (R10147, EC 4.3.3.7). Catalysed by 4-hydroxy-tetrahydrodipicolinate synthase: IX88_01900, IX88_03305, IX88_06590.
4) (2S,4S)-4-Hydroxy-2,3,4,5-tetrahydrodipicolinate <=> 2,3,4,5-Tetrahydrodipicolinate. 2,3,4,5-Tetrahydrodipicolinate + NAD+ + H2O <=> (2S,4S)-4-Hydroxy-2,3,4,5-tetrahydrodipicolinate + NADH + H+ (R04198, EC 1.17.1.8). Catalysed by 4-hydroxy-tetrahydrodipicolinate reductase: IX88_02010. Alternatively: 2,3,4,5-Tetrahydrodipicolinate + NADP+ + H2O <=> (2S,4S)-4-Hydroxy-2,3,4,5-tetrahydrodipicolinate + NADPH + H+ (R04199, EC 1.17.1.8). Catalysed by 4-hydroxy-tetrahydrodipicolinate reductase: IX88_02010.
5) 2,3,4,5-Tetrahydrodipicolinate <=> N-Succinyl-2-L-amino-6-oxoheptanedioate. Succinyl-CoA + 2,3,4,5-Tetrahydrodipicolinate + H2O <=> CoA + N-Succinyl-2-L-amino-6-oxoheptanedioate (R04365, EC 2.3.1.117). Catalysed by 2,3,4,5-tetrahydropyridine-2,6-dicarboxylate N-succinyltransferase: dapD (IX88_15890).
6) N-Succinyl-2-L-amino-6-oxoheptanedioate <=> N-Succinyl-LL-2,6-diaminoheptanedioate. N-Succinyl-LL-2,6-diaminoheptanedioate + 2-Oxoglutarate <=> N-Succinyl-2-L-amino-6-oxoheptanedioate + L-Glutamate (R04475, EC 2.6.1.17). Catalysed by acetylornithine/N-succinyldiaminopimelate aminotransferase: IX88_11870; N-succinyldiaminopimelate aminotransferase: IX88_09315.
7) N-Succinyl-LL-2,6-diaminoheptanedioate <=> LL-2,6-Diaminoheptanedioate. N-Succinyl-LL-2,6-diaminoheptanedioate + H2O <=> Succinate + LL-2,6-Diaminoheptanedioate (R02734, EC 3.5.1.18). Catalysed by succinyl-diaminopimelate desuccinylase: IX88_17230.
8) LL-2,6-Diaminoheptanedioate <=> meso-2,6-Diaminoheptanedioate (R02735, EC 5.1.1.7). Catalysed by diaminopimelate epimerase: dapF (IX88_16180).
9) meso-2,6-Diaminoheptanedioate <=> L-Lysine. meso-2,6-Diaminoheptanedioate <=> L-Lysine + CO2 (R00451, EC 4.1.1.20). Catalysed by diaminopimelate decarboxylase: IX88_16185.

[Heme biosynthesis, plants and bacteria, glutamate => heme (module M00121, complete in this genome)]
1) L-Glutamate <=> L-Glutamyl-tRNA(Glu). tRNA(Glu) + L-Glutamate + ATP <=> L-Glutamyl-tRNA(Glu) + Diphosphate + AMP (R05578, EC 6.1.1.17). Catalysed by glutamyl-tRNA synthetase: IX88_00795.
2) L-Glutamyl-tRNA(Glu) <=> (S)-4-Amino-5-oxopentanoate. L-Glutamyl-tRNA(Glu) + NADPH + H+ <=> (S)-4-Amino-5-oxopentanoate + tRNA(Glu) + NADP+ (R04109, EC 1.2.1.70). Catalysed by glutamyl-tRNA reductase: IX88_06175.
3) (S)-4-Amino-5-oxopentanoate <=> 5-Aminolevulinate. 5-Aminolevulinate <=> (S)-4-Amino-5-oxopentanoate (R02272, EC 5.4.3.8). Catalysed by glutamate-1-semialdehyde 2,1-aminomutase: IX88_15520.
4) 5-Aminolevulinate <=> Porphobilinogen. 2 5-Aminolevulinate <=> Porphobilinogen + 2 H2O (R00036, EC 4.2.1.24). Catalysed by porphobilinogen synthase: IX88_06510.
5) Porphobilinogen <=> Hydroxymethylbilane. 4 Porphobilinogen + H2O <=> Hydroxymethylbilane + 4 Ammonia (R00084, EC 2.5.1.61). Catalysed by hydroxymethylbilane synthase: IX88_03535.
6) Hydroxymethylbilane <=> Uroporphyrinogen III. Hydroxymethylbilane <=> Uroporphyrinogen III + H2O (R03165, EC 4.2.1.75). Catalysed by uroporphyrinogen-III synthase: IX88_03540.
7) Uroporphyrinogen III <=> Coproporphyrinogen III. Uroporphyrinogen III <=> Coproporphyrinogen III + 4 CO2 (R03197, EC 4.1.1.37). Catalysed by uroporphyrinogen decarboxylase: IX88_15150.
8) Coproporphyrinogen III <=> Protoporphyrinogen IX. Coproporphyrinogen III + Oxygen <=> Protoporphyrinogen IX + 2 CO2 + 2 H2O (R03220, EC 1.3.3.3). Catalysed by coproporphyrinogen III oxidase: IX88_00310.
9) Protoporphyrinogen IX <=> Protoporphyrin. Protoporphyrinogen IX + 3 Acceptor <=> Protoporphyrin + 3 Reduced acceptor (R12605, EC 1.3.99.-). Catalysed by protoporphyrinogen IX oxidase: IX88_06290.
10) Protoporphyrin <=> Heme. Protoporphyrin + Fe2+ <=> Heme + 2 H+ (R00310, EC 4.98.1.1). Catalysed by protoporphyrin/coproporphyrin ferrochelatase: IX88_04200.

[Pimeloyl-ACP biosynthesis, BioC-BioH pathway, malonyl-ACP => pimeloyl-ACP (module M00572, complete in this genome)]
1) Malonyl-[acyl-carrier protein] <=> Malonyl-[acp] methyl ester. S-Adenosyl-L-methionine + Malonyl-[acyl-carrier protein] <=> S-Adenosyl-L-homocysteine + Malonyl-[acp] methyl ester (R09543, EC 2.1.1.197). Catalysed by malonyl-CoA O-methyltransferase: IX88_06030.
2) Malonyl-[acp] methyl ester <=> 3-Ketoglutaryl-[acp] methyl ester. Malonyl-[acp] methyl ester + Malonyl-[acyl-carrier protein] <=> 3-Ketoglutaryl-[acp] methyl ester + CO2 + Acyl-carrier protein (R10115, EC 2.3.1.41). Catalysed by 3-oxoacyl-[acyl-carrier-protein] synthase I: IX88_06295.
3) 3-Ketoglutaryl-[acp] methyl ester <=> 3-Hydroxyglutaryl-[acp] methyl ester. 3-Ketoglutaryl-[acp] methyl ester + NADPH + H+ <=> 3-Hydroxyglutaryl-[acp] methyl ester + NADP+ (R10116, EC 1.1.1.100). Catalysed by 3-oxoacyl-[acyl-carrier protein] reductase: IX88_06080, IX88_09005, IX88_11470, fabG.
4) 3-Hydroxyglutaryl-[acp] methyl ester <=> Enoylglutaryl-[acp] methyl ester. 3-Hydroxyglutaryl-[acp] methyl ester <=> Enoylglutaryl-[acp] methyl ester + H2O (R10117, EC 4.2.1.59). Catalysed by 3-hydroxyacyl-[acyl-carrier-protein] dehydratase: IX88_12050.
5) Enoylglutaryl-[acp] methyl ester <=> Glutaryl-[acp] methyl ester. Enoylglutaryl-[acp] methyl ester + NADPH + H+ <=> Glutaryl-[acp] methyl ester + NADP+ (R10118, EC 1.3.1.10). Catalysed by enoyl-[acyl-carrier protein] reductase I: IX88_04870.
6) Glutaryl-[acp] methyl ester <=> 3-Ketopimeloyl-[acp] methyl ester. Glutaryl-[acp] methyl ester + Malonyl-[acyl-carrier protein] <=> 3-Ketopimeloyl-[acp] methyl ester + CO2 + Acyl-carrier protein (R10119, EC 2.3.1.41). Catalysed by 3-oxoacyl-[acyl-carrier-protein] synthase I: IX88_06295.
7) 3-Ketopimeloyl-[acp] methyl ester <=> 3-Hydroxypimeloyl-[acp] methyl ester. 3-Ketopimeloyl-[acp] methyl ester + NADPH + H+ <=> 3-Hydroxypimeloyl-[acp] methyl ester + NADP+ (R10120, EC 1.1.1.100). Catalysed by 3-oxoacyl-[acyl-carrier protein] reductase: IX88_06080, IX88_09005, IX88_11470, fabG.
8) 3-Hydroxypimeloyl-[acp] methyl ester <=> Enoylpimeloyl-[acp] methyl ester. 3-Hydroxypimeloyl-[acp] methyl ester <=> Enoylpimeloyl-[acp] methyl ester + H2O (R10121, EC 4.2.1.59). Catalysed by 3-hydroxyacyl-[acyl-carrier-protein] dehydratase: IX88_12050.
9) Enoylpimeloyl-[acp] methyl ester <=> Pimeloyl-[acyl-carrier protein] methyl ester. Enoylpimeloyl-[acp] methyl ester + NADPH + H+ <=> Pimeloyl-[acyl-carrier protein] methyl ester + NADP+ (R10122, EC 1.3.1.10). Catalysed by enoyl-[acyl-carrier protein] reductase I: IX88_04870.
10) Pimeloyl-[acyl-carrier protein] methyl ester <=> Pimeloyl-[acyl-carrier protein]. Pimeloyl-[acyl-carrier protein] methyl ester + H2O <=> Pimeloyl-[acyl-carrier protein] + Methanol (R09725, EC 3.1.1.85). Catalysed by pimeloyl-[acyl-carrier protein] methyl ester esterase: IX88_06015.

[Histidine biosynthesis, PRPP => histidine (module M00026, complete in this genome)]
1) 5-Phospho-alpha-D-ribose 1-diphosphate <=> 1-(5-Phospho-D-ribosyl)-ATP. 1-(5-Phospho-D-ribosyl)-ATP + Diphosphate <=> ATP + 5-Phospho-alpha-D-ribose 1-diphosphate (R01071, EC 2.4.2.17). Catalysed by ATP phosphoribosyltransferase: hisG (IX88_05370); ATP phosphoribosyltransferase regulatory subunit: IX88_07965.
2) 1-(5-Phospho-D-ribosyl)-ATP <=> Phosphoribosyl-AMP. 1-(5-Phospho-D-ribosyl)-ATP + H2O <=> Phosphoribosyl-AMP + Diphosphate (R04035, EC 3.6.1.31). Catalysed by phosphoribosyl-AMP cyclohydrolase / phosphoribosyl-ATP pyrophosphohydrolase: IX88_04035.
3) Phosphoribosyl-AMP <=> 5-(5-Phospho-D-ribosylaminoformimino)-1-(5-phosphoribosyl)-imidazole-4-carboxamide. Phosphoribosyl-AMP + H2O <=> 5-(5-Phospho-D-ribosylaminoformimino)-1-(5-phosphoribosyl)-imidazole-4-carboxamide (R04037, EC 3.5.4.19). Catalysed by phosphoribosyl-AMP cyclohydrolase / phosphoribosyl-ATP pyrophosphohydrolase: IX88_04035.
4) 5-(5-Phospho-D-ribosylaminoformimino)-1-(5-phosphoribosyl)-imidazole-4-carboxamide <=> N-(5'-Phospho-D-1'-ribulosylformimino)-5-amino-1-(5''-phospho-D-ribosyl)-4-imidazolecarboxamide (R04640, EC 5.3.1.16). Catalysed by phosphoribosylformimino-5-aminoimidazole carboxamide ribotide isomerase: IX88_00965.
5) N-(5'-Phospho-D-1'-ribulosylformimino)-5-amino-1-(5''-phospho-D-ribosyl)-4-imidazolecarboxamide <=> D-erythro-1-(Imidazol-4-yl)glycerol 3-phosphate. N-(5'-Phospho-D-1'-ribulosylformimino)-5-amino-1-(5''-phospho-D-ribosyl)-4-imidazolecarboxamide + L-Glutamine <=> D-erythro-1-(Imidazol-4-yl)glycerol 3-phosphate + 1-(5'-Phosphoribosyl)-5-amino-4-imidazolecarboxamide + L-Glutamate (R04558, EC 4.3.2.10). Catalysed by imidazole glycerol-phosphate synthase subunit HisF: IX88_01000; imidazole glycerol-phosphate synthase subunit HisH: IX88_00950.
6) D-erythro-1-(Imidazol-4-yl)glycerol 3-phosphate <=> 3-(Imidazol-4-yl)-2-oxopropyl phosphate. D-erythro-1-(Imidazol-4-yl)glycerol 3-phosphate <=> 3-(Imidazol-4-yl)-2-oxopropyl phosphate + H2O (R03457, EC 4.2.1.19). Catalysed by imidazoleglycerol-phosphate dehydratase: IX88_00945.
7) 3-(Imidazol-4-yl)-2-oxopropyl phosphate <=> L-Histidinol phosphate. L-Histidinol phosphate + 2-Oxoglutarate <=> 3-(Imidazol-4-yl)-2-oxopropyl phosphate + L-Glutamate (R03243, EC 2.6.1.9). Catalysed by histidinol-phosphate aminotransferase: IX88_05380.
8) L-Histidinol phosphate <=> L-Histidinol. Reaction R03013. No gene is listed for this step.
9) L-Histidinol <=> L-Histidinal. L-Histidinol + NAD+ <=> L-Histidinal + NADH + H+ (R03012, EC 1.1.1.23). Catalysed by histidinol dehydrogenase: IX88_05375.
10) L-Histidinal <=> L-Histidine. L-Histidinal + H2O + NAD+ <=> L-Histidine + NADH + H+ (R01163, EC 1.1.1.23). Catalysed by histidinol dehydrogenase: IX88_05375.

[Gluconeogenesis, oxaloacetate => fructose-6P (module M00003, complete in this genome)]
1) Oxaloacetate <=> Phosphoenolpyruvate. GTP + Oxaloacetate <=> GDP + Phosphoenolpyruvate + CO2 (R00431, EC 4.1.1.32). Catalysed by phosphoenolpyruvate carboxykinase (GTP): IX88_16500. Alternatively: ITP + Oxaloacetate <=> IDP + Phosphoenolpyruvate + CO2 (R00726, EC 4.1.1.32). Catalysed by phosphoenolpyruvate carboxykinase (GTP): IX88_16500.
2) Phosphoenolpyruvate <=> 2-Phospho-D-glycerate. 2-Phospho-D-glycerate <=> Phosphoenolpyruvate + H2O (R00658, EC 4.2.1.11). Catalysed by enolase 1/2/3: eno (IX88_11655).
3) 2-Phospho-D-glycerate <=> 3-Phospho-D-glycerate (R01518, EC 5.4.2.12). Catalysed by 2,3-bisphosphoglycerate-independent phosphoglycerate mutase: IX88_03390.
4) 3-Phospho-D-glycerate <=> 3-Phospho-D-glyceroyl phosphate. ATP + 3-Phospho-D-glycerate <=> ADP + 3-Phospho-D-glyceroyl phosphate (R01512, EC 2.7.2.3). Catalysed by phosphoglycerate kinase: IX88_09735.
5) 3-Phospho-D-glyceroyl phosphate <=> D-Glyceraldehyde 3-phosphate. D-Glyceraldehyde 3-phosphate + Orthophosphate + NAD+ <=> 3-Phospho-D-glyceroyl phosphate + NADH + H+ (R01061, EC 1.2.1.12). Catalysed by glyceraldehyde 3-phosphate dehydrogenase (phosphorylating): IX88_07960, IX88_15710.
6) D-Glyceraldehyde 3-phosphate <=> Glycerone phosphate (R01015, EC 5.3.1.1). Catalysed by triosephosphate isomerase (TIM): IX88_03945.
7) Glycerone phosphate + D-Glyceraldehyde 3-phosphate <=> D-Fructose 1,6-bisphosphate. D-Fructose 1,6-bisphosphate <=> Glycerone phosphate + D-Glyceraldehyde 3-phosphate (R01068, EC 4.1.2.13). Catalysed by fructose-bisphosphate aldolase, class II: IX88_09745.
8) D-Fructose 1,6-bisphosphate <=> D-Fructose 6-phosphate. D-Fructose 1,6-bisphosphate + H2O <=> D-Fructose 6-phosphate + Orthophosphate (R00762, EC 3.1.3.11). Catalysed by fructose-1,6-bisphosphatase I: IX88_16010.

[Methylcitrate cycle (module M00982, complete in this genome)]
1) Oxaloacetate + Propanoyl-CoA <=> 2-Methylcitrate. 2-Methylcitrate + CoA <=> Propanoyl-CoA + Oxaloacetate + H2O (R00931, EC 2.3.3.5). Catalysed by 2-methylcitrate synthase: IX88_02695.
2) 2-Methylcitrate <=> 2-Methyl-trans-aconitate. 2-Methylcitrate <=> 2-Methyl-trans-aconitate + H2O (R11263, EC 4.2.1.117). Catalysed by 2-methylcitrate dehydratase (2-methyl-trans-aconitate forming): IX88_02700.
3) 2-Methyl-trans-aconitate <=> (Z)-But-2-ene-1,2,3-tricarboxylate (R11264, EC 5.3.3.-). Catalysed by 2-methylaconitate isomerase: IX88_16980.
4) (Z)-But-2-ene-1,2,3-tricarboxylate <=> (2S,3R)-3-Hydroxybutane-1,2,3-tricarboxylate. (2S,3R)-3-Hydroxybutane-1,2,3-tricarboxylate <=> (Z)-But-2-ene-1,2,3-tricarboxylate + H2O (R04425, EC 4.2.1.99). Catalysed by aconitate hydratase 2 / 2-methylisocitrate dehydratase: IX88_13185; aconitate hydratase A / 2-methylisocitrate dehydratase: IX88_04975.
5) (2S,3R)-3-Hydroxybutane-1,2,3-tricarboxylate <=> Succinate. (2S,3R)-3-Hydroxybutane-1,2,3-tricarboxylate <=> Pyruvate + Succinate (R00409, EC 4.1.3.30). Catalysed by isocitrate/methylisocitrate lyase: IX88_07055; methylisocitrate lyase: prpB (IX88_02690).
6) Succinate <=> Fumarate. Reaction R02164 (IX88_16705, sdhB, IX88_16715, IX88_16710), as in step 8 of module M00009.
7) Fumarate <=> (S)-Malate. Reaction R01082 (IX88_04705, IX88_12160), as in step 9 of module M00009.
8) (S)-Malate <=> Oxaloacetate. Reaction R00342 (IX88_18070), as in step 10 of module M00009. Alternatively: Reaction R00361 (IX88_06635), as in step 10 of module M00009.

[Deoxyribonucleotide biosynthesis, ADP/GDP/CDP/UDP => dATP/dGTP/dCTP/dUTP (module M00053, complete in this genome)]
1) ADP <=> dADP. dADP + Thioredoxin disulfide + H2O <=> Thioredoxin + ADP (R02017, EC 1.17.4.1). Catalysed by ribonucleoside-diphosphate reductase alpha chain: IX88_05710; ribonucleoside-diphosphate reductase beta chain: IX88_05700.
2) dADP <=> dATP. ATP + dADP <=> ADP + dATP (R01137, EC 2.7.4.6). Catalysed by nucleoside-diphosphate kinase: IX88_04790.
3) New starting compound: GDP <=> dGDP. dGDP + Thioredoxin disulfide + H2O <=> GDP + Thioredoxin (R02019, EC 1.17.4.1). Catalysed by ribonucleoside-diphosphate reductase alpha chain: IX88_05710; ribonucleoside-diphosphate reductase beta chain: IX88_05700.
4) dGDP <=> dGTP. ATP + dGDP <=> ADP + dGTP (R01857, EC 2.7.4.6). Catalysed by nucleoside-diphosphate kinase: IX88_04790.
5) New starting compound: CDP <=> dCDP. dCDP + Thioredoxin disulfide + H2O <=> Thioredoxin + CDP (R02024, EC 1.17.4.1). Catalysed by ribonucleoside-diphosphate reductase alpha chain: IX88_05710; ribonucleoside-diphosphate reductase beta chain: IX88_05700.
6) dCDP <=> dCTP. ATP + dCDP <=> ADP + dCTP (R02326, EC 2.7.4.6). Catalysed by nucleoside-diphosphate kinase: IX88_04790.
7) New starting compound: UDP <=> dUDP. dUDP + Thioredoxin disulfide + H2O <=> Thioredoxin + UDP (R02018, EC 1.17.4.1). Catalysed by ribonucleoside-diphosphate reductase alpha chain: IX88_05710; ribonucleoside-diphosphate reductase beta chain: IX88_05700.
8) dUDP <=> dUTP. ATP + dUDP <=> ADP + dUTP (R02331, EC 2.7.4.6). Catalysed by nucleoside-diphosphate kinase: IX88_04790.

[Benzoate degradation, benzoate => catechol / methylbenzoate => methylcatechol (module M00551, complete in this genome)]
1) Benzoate <=> (1R,6S)-1,6-Dihydroxycyclohexa-2,4-diene-1-carboxylate. Benzoate + NADH + H+ + Oxygen <=> (1R,6S)-1,6-Dihydroxycyclohexa-2,4-diene-1-carboxylate + NAD+ (R05621, EC 1.14.12.10). Catalysed by benzoate/toluate 1,2-dioxygenase subunit alpha: IX88_08145; benzoate/toluate 1,2-dioxygenase subunit beta: IX88_08140; benzoate/toluate 1,2-dioxygenase reductase component: IX88_08135.
2) (1R,6S)-1,6-Dihydroxycyclohexa-2,4-diene-1-carboxylate <=> Catechol. (1R,6S)-1,6-Dihydroxycyclohexa-2,4-diene-1-carboxylate + NAD+ <=> Catechol + NADH + CO2 + H+ (R00813, EC 1.3.1.25). Catalysed by dihydroxycyclohexadiene carboxylate dehydrogenase: IX88_08130.
3) New starting compound: Toluate <=> cis-1,2-Dihydroxy-4-methylcyclohexa-3,5-diene-1-carboxylate. Toluate + Oxygen + NADH + H+ <=> cis-1,2-Dihydroxy-4-methylcyclohexa-3,5-diene-1-carboxylate + NAD+ (R05290, EC 1.14.12.-). Catalysed by benzoate/toluate 1,2-dioxygenase subunit alpha: IX88_08145; benzoate/toluate 1,2-dioxygenase subunit beta: IX88_08140; benzoate/toluate 1,2-dioxygenase reductase component: IX88_08135.
4) cis-1,2-Dihydroxy-4-methylcyclohexa-3,5-diene-1-carboxylate <=> 4-Methylcatechol. cis-1,2-Dihydroxy-4-methylcyclohexa-3,5-diene-1-carboxylate + NAD+ <=> 4-Methylcatechol + CO2 + NADH + H+ (R05292, EC 1.3.1.67). Catalysed by dihydroxycyclohexadiene carboxylate dehydrogenase: IX88_08130.
5) New starting compound: o-Toluate <=> 1,2-Dihydroxy-6-methylcyclohexa-3,5-dienecarboxylate. o-Toluate + Oxygen + NADH + H+ <=> 1,2-Dihydroxy-6-methylcyclohexa-3,5-dienecarboxylate + NAD+ (R05428, EC 1.14.12.-). Catalysed by benzoate/toluate 1,2-dioxygenase subunit alpha: IX88_08145; benzoate/toluate 1,2-dioxygenase subunit beta: IX88_08140; benzoate/toluate 1,2-dioxygenase reductase component: IX88_08135.
6) 1,2-Dihydroxy-6-methylcyclohexa-3,5-dienecarboxylate <=> 2,3-Dihydroxytoluene. 1,2-Dihydroxy-6-methylcyclohexa-3,5-dienecarboxylate + NAD+ <=> 2,3-Dihydroxytoluene + NADH + CO2 + H+ (R05314, EC 1.3.1.68). Catalysed by dihydroxycyclohexadiene carboxylate dehydrogenase: IX88_08130.
7) New starting compound: m-Methylbenzoate <=> 1,6-Dihydroxy-5-methylcyclohexa-2,4-dienecarboxylate. m-Methylbenzoate + NADH + Oxygen + H+ <=> 1,6-Dihydroxy-5-methylcyclohexa-2,4-dienecarboxylate + NAD+ (R05665, EC 1.14.12.-). Catalysed by benzoate/toluate 1,2-dioxygenase subunit alpha: IX88_08145; benzoate/toluate 1,2-dioxygenase subunit beta: IX88_08140; benzoate/toluate 1,2-dioxygenase reductase component: IX88_08135.
8) 1,6-Dihydroxy-5-methylcyclohexa-2,4-dienecarboxylate <=> 2,3-Dihydroxytoluene. 1,6-Dihydroxy-5-methylcyclohexa-2,4-dienecarboxylate + NAD+ <=> 2,3-Dihydroxytoluene + CO2 + NADH + H+ (R05309, EC 1.3.1.-). Catalysed by dihydroxycyclohexadiene carboxylate dehydrogenase: IX88_08130.

[Siroheme biosynthesis, glutamyl-tRNA => siroheme (module M00846, complete in this genome)]
1) L-Glutamyl-tRNA(Glu) <=> (S)-4-Amino-5-oxopentanoate. Reaction R04109 (IX88_06175), as in step 2 of module M00121.
2) (S)-4-Amino-5-oxopentanoate <=> 5-Aminolevulinate. Reaction R02272 (IX88_15520), as in step 3 of module M00121.
3) 5-Aminolevulinate <=> Porphobilinogen. Reaction R00036 (IX88_06510), as in step 4 of module M00121.
4) Porphobilinogen <=> Hydroxymethylbilane. Reaction R00084 (IX88_03535), as in step 5 of module M00121.
5) Hydroxymethylbilane <=> Uroporphyrinogen III. Reaction R03165 (IX88_03540), as in step 6 of module M00121.
6) Uroporphyrinogen III <=> Precorrin 2. 2 S-Adenosyl-L-methionine + Uroporphyrinogen III <=> 2 S-Adenosyl-L-homocysteine + Precorrin 2 (R03194, EC 2.1.1.107). Catalysed by uroporphyrin-III C-methyltransferase / precorrin-2 dehydrogenase / sirohydrochlorin ferrochelatase: IX88_16795.
7) Precorrin 2 <=> Sirohydrochlorin. Precorrin 2 + NAD+ <=> Sirohydrochlorin + NADH + H+ (R03947, EC 1.3.1.76). Catalysed by uroporphyrin-III C-methyltransferase / precorrin-2 dehydrogenase / sirohydrochlorin ferrochelatase: IX88_16795.
8) Sirohydrochlorin <=> Siroheme. Siroheme + 2 H+ <=> Fe2+ + Sirohydrochlorin (R02864, EC 4.99.1.4). Catalysed by uroporphyrin-III C-methyltransferase / precorrin-2 dehydrogenase / sirohydrochlorin ferrochelatase: IX88_16795.

[PreQ1 biosynthesis, GTP => 7-Aminomethyl-7-deazaguanine (module M00988, complete in this genome)]
1) GTP <=> Formamidopyrimidine nucleoside triphosphate. Reaction R00428 (IX88_15125), as in step 1 of module M00126.
2) Formamidopyrimidine nucleoside triphosphate <=> 2,5-Diaminopyrimidine nucleoside triphosphate. Reaction R05046 (IX88_15125), as in step 2 of module M00126.
3) 2,5-Diaminopyrimidine nucleoside triphosphate <=> 2,5-Diamino-6-(5'-triphosphoryl-3',4'-trihydroxy-2'-oxopentyl)-amino-4-oxopyrimidine. Reaction R05048 (IX88_15125), as in step 3 of module M00126.
4) 2,5-Diamino-6-(5'-triphosphoryl-3',4'-trihydroxy-2'-oxopentyl)-amino-4-oxopyrimidine <=> 7,8-Dihydroneopterin 3'-triphosphate. Reaction R04639 (IX88_15125), as in step 4 of module M00126.
5) 7,8-Dihydroneopterin 3'-triphosphate <=> 6-Carboxy-5,6,7,8-tetrahydropterin. 7,8-Dihydroneopterin 3'-triphosphate + H2O <=> 6-Carboxy-5,6,7,8-tetrahydropterin + Acetaldehyde + Triphosphate (R09959, EC 4.1.2.50). Catalysed by 6-pyruvoyltetrahydropterin/6-carboxytetrahydropterin synthase: IX88_09850.
6) 6-Carboxy-5,6,7,8-tetrahydropterin <=> 7-Carboxy-7-carbaguanine. 6-Carboxy-5,6,7,8-tetrahydropterin <=> 7-Carboxy-7-carbaguanine + Ammonia (R10002, EC 4.3.99.3). Catalysed by 7-carboxy-7-deazaguanine synthase: IX88_15895.
7) 7-Carboxy-7-carbaguanine <=> 7-Cyano-7-carbaguanine. 2 ATP + Ammonia + 7-Carboxy-7-carbaguanine <=> 2 AMP + 2 Diphosphate + 7-Cyano-7-carbaguanine (R09978, EC 6.3.4.20). Catalysed by 7-cyano-7-deazaguanine synthase: IX88_15900.
8) 7-Cyano-7-carbaguanine <=> 7-Aminomethyl-7-carbaguanine. 7-Aminomethyl-7-carbaguanine + 2 NADP+ <=> 7-Cyano-7-carbaguanine + 2 NADPH + 2 H+ (R07605, EC 1.7.1.13). Catalysed by 7-cyano-7-deazaguanine reductase: IX88_14555.

[Shikimate pathway, phosphoenolpyruvate + erythrose-4P => chorismate (module M00022, complete in this genome)]
1) Phosphoenolpyruvate + D-Erythrose 4-phosphate <=> 2-Dehydro-3-deoxy-D-arabino-heptonate 7-phosphate. Phosphoenolpyruvate + D-Erythrose 4-phosphate + H2O <=> 2-Dehydro-3-deoxy-D-arabino-heptonate 7-phosphate + Orthophosphate (R01826, EC 2.5.1.54). Catalysed by 3-deoxy-7-phosphoheptulonate synthase: IX88_10240, IX88_11710.
2) 2-Dehydro-3-deoxy-D-arabino-heptonate 7-phosphate <=> 3-Dehydroquinate. 2-Dehydro-3-deoxy-D-arabino-heptonate 7-phosphate <=> 3-Dehydroquinate + Orthophosphate (R03083, EC 4.2.3.4). Catalysed by 3-dehydroquinate synthase: IX88_00705.
3) 3-Dehydroquinate <=> 3-Dehydroshikimate. 3-Dehydroquinate <=> 3-Dehydroshikimate + H2O (R03084, EC 4.2.1.10). Catalysed by 3-dehydroquinate dehydratase I: IX88_11590; 3-dehydroquinate dehydratase II: IX88_12275.
4) 3-Dehydroshikimate <=> Shikimate. Shikimate + NADP+ <=> 3-Dehydroshikimate + NADPH + H+ (R02413, EC 1.1.1.25). Catalysed by shikimate dehydrogenase: IX88_00315.
5) Shikimate <=> Shikimate 3-phosphate. ATP + Shikimate <=> ADP + Shikimate 3-phosphate (R02412, EC 2.7.1.71). Catalysed by shikimate kinase: aroK (IX88_00710).
6) Shikimate 3-phosphate <=> 5-O-(1-Carboxyvinyl)-3-phosphoshikimate. Phosphoenolpyruvate + Shikimate 3-phosphate <=> Orthophosphate + 5-O-(1-Carboxyvinyl)-3-phosphoshikimate (R03460, EC 2.5.1.19). Catalysed by cyclohexadieny/prephenate dehydrogenase / 3-phosphoshikimate 1-carboxyvinyltransferase: IX88_14375.
7) 5-O-(1-Carboxyvinyl)-3-phosphoshikimate <=> Chorismate. 5-O-(1-Carboxyvinyl)-3-phosphoshikimate <=> Chorismate + Orthophosphate (R01714, EC 4.2.3.5). Catalysed by chorismate synthase: IX88_10430.

[UDP-MurNAc biosynthesis, Fru-6P => UDP-MurNAc (module M00995, complete in this genome)]
1) D-Fructose 6-phosphate <=> D-Glucosamine 6-phosphate. L-Glutamine + D-Fructose 6-phosphate <=> L-Glutamate + D-Glucosamine 6-phosphate (R00768, EC 2.6.1.16). Catalysed by glutamine---fructose-6-phosphate transaminase (isomerizing): IX88_01780.
2) D-Glucosamine 6-phosphate <=> alpha-D-Glucosamine 1-phosphate. alpha-D-Glucosamine 1-phosphate <=> D-Glucosamine 6-phosphate (R02060, EC 5.4.2.10). Catalysed by phosphoglucosamine mutase: glmM (IX88_01380), IX88_03745.
3) alpha-D-Glucosamine 1-phosphate <=> N-Acetyl-alpha-D-glucosamine 1-phosphate. Acetyl-CoA + alpha-D-Glucosamine 1-phosphate <=> CoA + N-Acetyl-alpha-D-glucosamine 1-phosphate (R05332, EC 2.3.1.157). Catalysed by bifunctional UDP-N-acetylglucosamine pyrophosphorylase / glucosamine-1-phosphate N-acetyltransferase: glmU (IX88_01775).
4) N-Acetyl-alpha-D-glucosamine 1-phosphate <=> UDP-N-acetyl-alpha-D-glucosamine. UTP + N-Acetyl-alpha-D-glucosamine 1-phosphate <=> Diphosphate + UDP-N-acetyl-alpha-D-glucosamine (R00416, EC 2.7.7.23). Catalysed by bifunctional UDP-N-acetylglucosamine pyrophosphorylase / glucosamine-1-phosphate N-acetyltransferase: glmU.
5) UDP-N-acetyl-alpha-D-glucosamine <=> UDP-N-acetyl-3-(1-carboxyvinyl)-D-glucosamine. Phosphoenolpyruvate + UDP-N-acetyl-alpha-D-glucosamine <=> UDP-N-acetyl-3-(1-carboxyvinyl)-D-glucosamine + Orthophosphate (R00660, EC 2.5.1.7). Catalysed by UDP-N-acetylglucosamine 1-carboxyvinyltransferase: IX88_05365.
6) UDP-N-acetyl-3-(1-carboxyvinyl)-D-glucosamine <=> UDP-N-acetylmuramate. UDP-N-acetylmuramate + NAD+ <=> UDP-N-acetyl-3-(1-carboxyvinyl)-D-glucosamine + NADH + H+ (R03191, EC 1.3.1.98). Catalysed by UDP-N-acetylmuramate dehydrogenase: IX88_12735. Alternatively: UDP-N-acetylmuramate + NADP+ <=> UDP-N-acetyl-3-(1-carboxyvinyl)-D-glucosamine + NADPH + H+ (R03192, EC 1.3.1.98). Catalysed by UDP-N-acetylmuramate dehydrogenase: IX88_12735.

[Tryptophan biosynthesis, chorismate => tryptophan (module M00023, complete in this genome)]
1) Chorismate <=> Anthranilate. Chorismate + Ammonia <=> Anthranilate + Pyruvate + H2O (R00985, EC 4.1.3.27). Catalysed by anthranilate synthase component I: IX88_03590; anthranilate synthase component II: IX88_15080. Alternatively: Chorismate + L-Glutamine <=> Anthranilate + Pyruvate + L-Glutamate (R00986, EC 4.1.3.27). Catalysed by anthranilate synthase component I: IX88_03590; anthranilate synthase component II: IX88_15080.
2) Anthranilate <=> N-(5-Phospho-D-ribosyl)anthranilate. N-(5-Phospho-D-ribosyl)anthranilate + Diphosphate <=> Anthranilate + 5-Phospho-alpha-D-ribose 1-diphosphate (R01073, EC 2.4.2.18). Catalysed by anthranilate phosphoribosyltransferase: trpD (IX88_15095).
3) N-(5-Phospho-D-ribosyl)anthranilate <=> 1-(2-Carboxyphenylamino)-1-deoxy-D-ribulose 5-phosphate (R03509, EC 5.3.1.24). Catalysed by phosphoribosylanthranilate isomerase: IX88_17555.
4) 1-(2-Carboxyphenylamino)-1-deoxy-D-ribulose 5-phosphate <=> Indoleglycerol phosphate. 1-(2-Carboxyphenylamino)-1-deoxy-D-ribulose 5-phosphate <=> Indoleglycerol phosphate + CO2 + H2O (R03508, EC 4.1.1.48). Catalysed by indole-3-glycerol phosphate synthase: IX88_15100.
5) Indoleglycerol phosphate <=> L-Tryptophan. L-Serine + Indoleglycerol phosphate <=> L-Tryptophan + D-Glyceraldehyde 3-phosphate + H2O (R02722, EC 4.2.1.20). Catalysed by tryptophan synthase alpha chain: IX88_17525; tryptophan synthase beta chain: IX88_10420, IX88_17550.

[Glyoxylate cycle (module M00012, complete in this genome)]
1) Acetyl-CoA + Oxaloacetate <=> Citrate. Reaction R00351 (gltA, IX88_02695), as in step 1 of module M00009.
2) Citrate <=> cis-Aconitate. Reaction R01325 (IX88_13185, IX88_04975), as in step 2 of module M00009.
3) cis-Aconitate <=> Isocitrate. Reaction R01900 (IX88_13185, IX88_04975), as in step 2 of module M00009.
4) Isocitrate <=> Glyoxylate. Isocitrate <=> Succinate + Glyoxylate (R00479, EC 4.1.3.1). Catalysed by isocitrate/methylisocitrate lyase: IX88_07055.
5) Acetyl-CoA + Glyoxylate <=> (S)-Malate. (S)-Malate + CoA <=> Acetyl-CoA + H2O + Glyoxylate (R00472, EC 2.3.3.9). Catalysed by malate synthase: IX88_09920.
6) (S)-Malate <=> Oxaloacetate. Reaction R00342 (IX88_18070), as in step 10 of module M00009.

[Threonine biosynthesis, aspartate => homoserine => threonine (module M00018, complete in this genome)]
1) L-Aspartate <=> 4-Phospho-L-aspartate. Reaction R00480 (IX88_07950), as in step 1 of module M00016.
2) 4-Phospho-L-aspartate <=> L-Aspartate 4-semialdehyde. Reaction R02291 (IX88_04430), as in step 2 of module M00016.
3) L-Aspartate 4-semialdehyde <=> L-Homoserine. L-Homoserine + NAD+ <=> L-Aspartate 4-semialdehyde + NADH + H+ (R01773, EC 1.1.1.3). Catalysed by homoserine dehydrogenase: IX88_03425, IX88_10510. Alternatively: L-Homoserine + NADP+ <=> L-Aspartate 4-semialdehyde + NADPH + H+ (R01775, EC 1.1.1.3). Catalysed by homoserine dehydrogenase: IX88_03425, IX88_10510.
4) L-Homoserine <=> O-Phospho-L-homoserine. ATP + L-Homoserine <=> ADP + O-Phospho-L-homoserine (R01771, EC 2.7.1.39). Catalysed by phosphoserine / homoserine phosphotransferase: IX88_17040; homoserine kinase type II: IX88_00995.
5) O-Phospho-L-homoserine <=> L-Threonine. O-Phospho-L-homoserine + H2O <=> L-Threonine + Orthophosphate (R01466, EC 4.2.3.1). Catalysed by threonine synthase: IX88_03420.

[Purine degradation, xanthine => urea (module M00546, complete in this genome)]
1) Xanthine <=> Urate. Xanthine + NAD+ + H2O <=> Urate + NADH + H+ (R02103, EC 1.17.1.4). Catalysed by xanthine dehydrogenase small subunit: IX88_15120; xanthine dehydrogenase large subunit: IX88_15115.
2) Urate <=> 5-Hydroxyisourate. Urate + NADH + H+ + Oxygen <=> 5-Hydroxyisourate + NAD+ + H2O (R09514, EC 1.14.13.113). Catalysed by FAD-dependent urate hydroxylase: IX88_01560.
3) 5-Hydroxyisourate <=> 5-Hydroxy-2-oxo-4-ureido-2,5-dihydro-1H-imidazole-5-carboxylate. 5-Hydroxyisourate + H2O <=> 5-Hydroxy-2-oxo-4-ureido-2,5-dihydro-1H-imidazole-5-carboxylate (R06601, EC 3.5.2.17). Catalysed by 5-hydroxyisourate hydrolase: IX88_01545, IX88_13630.
4) 5-Hydroxy-2-oxo-4-ureido-2,5-dihydro-1H-imidazole-5-carboxylate <=> (S)-Allantoin. 5-Hydroxy-2-oxo-4-ureido-2,5-dihydro-1H-imidazole-5-carboxylate <=> (S)-Allantoin + CO2 (R06604, EC 4.1.1.97). Catalysed by 2-oxo-4-hydroxy-4-carboxy-5-ureidoimidazoline decarboxylase: IX88_01540.
5) (S)-Allantoin <=> Allantoate. (S)-Allantoin + H2O <=> Allantoate (R02425, EC 3.5.2.5). Catalysed by allantoinase: IX88_01535.
6) Allantoate <=> Urea. Allantoate + H2O <=> (S)-Ureidoglycolate + Urea (R02422, EC 3.5.3.4). Catalysed by allantoicase: IX88_01565.

[Pyrimidine deoxyribonucleotide biosynthesis, UDP => dTTP (module M00938, complete in this genome)]
1) UDP <=> dUDP. Reaction R02018 (IX88_05710, IX88_05700), as in step 7 of module M00053.
2) dUDP <=> dUTP. Reaction R02331 (IX88_04790), as in step 8 of module M00053.
3) dUTP <=> dUMP. dUTP + H2O <=> dUMP + Diphosphate (R02100, EC 3.6.1.23). Catalysed by dUTP diphosphatase: IX88_06405.
4) dUMP <=> dTMP. dUMP + 5,10-Methylenetetrahydrofolate <=> Dihydrofolate + dTMP (R02101, EC 2.1.1.45). Catalysed by thymidylate synthase: IX88_04590.
5) dTMP <=> dTDP. ATP + dTMP <=> ADP + dTDP (R02094, EC 2.7.4.9). Catalysed by dTMP kinase: IX88_15840.
6) dTDP <=> dTTP. ATP + dTDP <=> ADP + dTTP (R02093, EC 2.7.4.6). Catalysed by nucleoside-diphosphate kinase: IX88_04790.

[Adenine ribonucleotide degradation, AMP => Urate (module M00958, complete in this genome)]
1) AMP <=> IMP. Reaction R00181. No gene is listed for this step.
2) IMP <=> Inosine. IMP + H2O <=> Inosine + Orthophosphate (R01126, EC 3.1.3.5, 3.1.3.-). Catalysed by 5'-nucleotidase: IX88_10750; 5'/3'-nucleotidase: IX88_15360; GMP/IMP 5'-nucleotidase: IX88_12015.
3) From the substrate of step 1: AMP <=> Adenosine. AMP + H2O <=> Adenosine + Orthophosphate (R00183, EC 3.1.3.5). Catalysed by 5'-nucleotidase: IX88_10750; 5'/3'-nucleotidase: IX88_15360.
4) Adenosine <=> Inosine. Adenosine + H2O <=> Inosine + Ammonia (R01560, EC 3.5.4.4). Catalysed by adenosine deaminase: IX88_05550; purine-nucleoside/S-methyl-5'-thioadenosine phosphorylase / adenosine deaminase: IX88_06195.
5) Inosine <=> Hypoxanthine. Inosine + Orthophosphate <=> Hypoxanthine + alpha-D-Ribose 1-phosphate (R01863, EC 2.4.2.1). Catalysed by purine-nucleoside/S-methyl-5'-thioadenosine phosphorylase / adenosine deaminase: IX88_06195; purine/pyrimidine-nucleoside phosphorylase: IX88_03910.
6) Hypoxanthine <=> Xanthine. Hypoxanthine + NAD+ + H2O <=> Xanthine + NADH + H+ (R01768, EC 1.17.1.4). Catalysed by xanthine dehydrogenase small subunit: IX88_15120; xanthine dehydrogenase large subunit: IX88_15115.
7) Xanthine <=> Urate. Reaction R02103 (IX88_15120, IX88_15115), as in step 1 of module M00546.

[Ornithine biosynthesis, glutamate => ornithine (module M00028, complete in this genome)]
1) L-Glutamate <=> N-Acetyl-L-glutamate. Acetyl-CoA + L-Glutamate <=> CoA + N-Acetyl-L-glutamate (R00259, EC 2.3.1.1). Catalysed by glutamate N-acetyltransferase / amino-acid N-acetyltransferase: argJ (IX88_05515); amino-acid N-acetyltransferase: IX88_02470.
2) N-Acetyl-L-glutamate <=> N-Acetyl-L-glutamate 5-phosphate. ATP + N-Acetyl-L-glutamate <=> ADP + N-Acetyl-L-glutamate 5-phosphate (R02649, EC 2.7.2.8). Catalysed by acetylglutamate kinase: IX88_06415.
3) N-Acetyl-L-glutamate 5-phosphate <=> N-Acetyl-L-glutamate 5-semialdehyde. N-Acetyl-L-glutamate 5-semialdehyde + Orthophosphate + NADP+ <=> N-Acetyl-L-glutamate 5-phosphate + NADPH + H+ (R03443, EC 1.2.1.38). Catalysed by N-acetyl-gamma-glutamyl-phosphate reductase: IX88_11735.
